SRR9274708.asm1 (Gibbons-Lab/2021_microbiome_course_data), a genome-scale metabolic model of an organism or community that the file does not name: subsystems with one or two reactions
The model file names no subsystems; reactions are grouped by the subsystem or pathway that their identifiers have in BiGG, VMH, KEGG or MetaCyc, so a group may be only a fragment of its pathway.

- (R)-Propane-1,2-diol → H2O + Propanal in the cytosol. R Propane 1 2 diol dehydratase, no gene assigned.
Subsystem: 1 2 Propanediol Catabolism

- 2-Dehydropantoate ⇌ 3-Methyl-2-oxobutanoate + Formaldehyde in the cytosol. 2-dehydropantoate formaldehyde-lyase (3-methyl-2-oxobutanoate-forming) (EC 2.1.2.11, 4.1.2.12), no gene assigned.
Subsystem: Pantothenate and CoA biosynthesis

- 4-Aminobutanal + H2O + Nicotinamide adenine dinucleotide phosphate ⇌ 4-Aminobutanoate + 2 H+ + Nicotinamide adenine dinucleotide phosphate - reduced in the cytosol. 4-Aminobutyraldehyde:NAD+ oxidoreductase (EC 1.2.1.3), encoded by k141_58_53.
Subsystem: Urea cycle and metabolism of amino groups

- 4-Hydroxyphenylacetaldehyde + H2O + Nicotinamide adenine dinucleotide ⇌ 4-Hydroxyphenylacetate + 2 H+ + Nicotinamide adenine dinucleotide - reduced in the cytosol. Aldehyde dehydrogenase  4 hydroxyphenylacetaldehyde  NAD (EC 1.2.1.53), encoded by k141_58_53.
Subsystem: Aromatic Acid Breakdown

- N-Acetyl-D-glucosamine 6-phosphate ⇌ N-Acetyl-D-glucosamine 1-phosphate in the cytosol. Phosphoacetylglucosamine mutase (EC 5.4.2.3), encoded by k141_40_15.
Subsystem: Aminosugars metabolism

- FMN C17H19N4O9P + H2O → Phosphate + Riboflavin C17H20N4O6 in the cytosol. Acid phosphatase (FMN) (EC 3.1.3.102, 3.1.3.2), encoded by k141_41_56.
Subsystem: Riboflavin metabolism

- O-Acetyl-L-serine + Selenide → Acetate + Selenocysteine in the cytosol. O3-Acetyl-L-serine acetate-lyase (adding hydrogen sulfide), cytosol (EC 2.5.1.47), encoded by k141_58_19.
- Nicotinamide adenine dinucleotide phosphate - reduced + Selenocysteine → L-Alanine + Nicotinamide adenine dinucleotide phosphate + Selenide in the cytosol. Selenocysteine lyase (nadph), encoded by k141_48_66.
Subsystem: Selenoamino acid metabolism

- R Acetoin + Coenzyme A + Nicotinamide adenine dinucleotide → Acetaldehyde + Acetyl-CoA + H+ + Nicotinamide adenine dinucleotide - reduced in the cytosol. Acetoin dehydrogenase, encoded by k141_53_12.
Subsystem: Alternate Carbon, Butanediol Metabolism

- Acetyl phosphate + H2O → Acetate + H+ + Phosphate in the cytosol. Acylphosphatase (2) (EC 3.6.1.7), encoded by k141_4_3.
Subsystem: Pyruvate Met

- 2-Aminoethylphosphonate + Pyruvate → Phosphonoacetaldehyde + L-Alanine + H+ in the cytosol. 2 aminoethylphosphonate pyruvate transaminase (EC 2.6.1.37), no gene assigned.
Subsystem: aminophosphonate metabolism

- 5-amino-1-(5-phospho-D-ribosyl)imidazole + 2 H+ → 4-Amino-5-hydroxymethyl-2-methylpyrimidine + Glycolaldehyde + Phosphate in the cytosol. 4 amino 5 hydroxymethyl 2 methylpyrimidine synthetase, encoded by k141_23_80.
- L-Cysteine + 1-deoxy-D-xylulose + Oxidized ferredoxin + L-Tyrosine → 4-Hydroxy-benzyl alcohol + 4-Methyl-5-(2-hydroxyethyl)-thiazole + CO2 + Reduced ferredoxin + H2O + 2 H+ + Ammonium + Pyruvate in the cytosol. Thiazole synthesis from xylulose, encoded by k141_58_121.
Subsystem: Thiamine metabolism

- 5-amino-1-(5-phospho-D-ribosyl)imidazole + H2O → 4-Amino-5-hydroxymethyl-2-methylpyrimidine + Glycolaldehyde + 0.5 O2 + Phosphate in the cytosol. 4 amino 5 hydroxymethyl 2 methylpyrimidine synthetase, encoded by k141_23_80.
Subsystem: Coenzymes and prosthetic groups

- O Acetyl L homoserine + Hydrogen sulfide → Acetate + L-Homocysteine + H+ in the cytosol. O-aceytlhomoserine thiol lyase, encoded by k141_64_31.
Subsystem: Amino acid metabolism: Cysteine and Methionine metabolism

- 5-amino-1-(5-phospho-D-ribosyl)imidazole + CO2 ⇌ 5-amino-1-(5-phospho-D-ribosyl)imidazole-4-carboxylate + H+ in the cytosol. Phosphoribosylaminoimidazole carboxylase (EC 4.1.1.21), encoded by k141_58_47 or k141_58_48 or (k141_58_47 and k141_58_48).
Subsystem: IMP Biosynthesis

- (S)-3-Methyl-2-oxopentanoate + L-Glutamate ⇌ 2-Oxoglutarate + L-Isoleucine in the cytosol. Branched-chain-amino-acid transaminase, encoded by k141_48_83.
- 2-Oxoglutarate + D-Alanine ⇌ D-Glutamate + Pyruvate in the cytosol. D-alanine transaminase (EC 2.6.1.21), encoded by k141_4_151.
Subsystem: Stickland Reaction

- D-Glyceraldehyde + H+ + Nicotinamide adenine dinucleotide phosphate - reduced ⇌ Glycerol + Nicotinamide adenine dinucleotide phosphate in the cytosol. Alcohol dehydrogenase  glycerol  NADP (EC 1.1.1.2, 1.1.1.21, 1.1.1.372, 1.1.1.72), encoded by k141_17_194 or k141_39_24 or k141_41_24 or k141_41_50 or k141_4_1 or k141_58_65.
- D-Glyceraldehyde + H2O + Nicotinamide adenine dinucleotide → (R)-Glycerate + 2 H+ + Nicotinamide adenine dinucleotide - reduced in the cytosol. D-Glyceraldehyde dehydrogenase (EC 1.2.1.3), encoded by k141_58_53.
Subsystem: Glycerolipid metabolism

- Chorismate + Ammonium → Anthranilate + H2O + H+ + Pyruvate in the cytosol. Anthranilate synthase 2 (EC 4.1.3.27), encoded by k141_17_53 or k141_59_36 or (k141_17_53 and k141_59_36).
- 3-(4-Hydroxyphenyl)pyruvate + H+ ⇌ 4-Hydroxyphenylacetaldehyde + CO2 in the cytosol. C4HP, no gene assigned.
Subsystem: Phenylalanine, tyrosine and tryptophan biosynthesis

- Beta-Alanine + Pyruvate ⇌ L-Alanine + Malonate semialdehyde in the cytosol. B alanine pyruvate aminotransferase (EC 2.6.1.18), encoded by k141_59_74.
Subsystem: beta-Alanine metabolism

- ATP + H+ + Pantetheine 4'-phosphate → Dephospho-CoA + Diphosphate in the cytosol. ATP:pantetheine-4'-phosphate adenylyltransferase (EC 2.7.7.3), encoded by k141_19_18.
Subsystem: Cofactor and Prosthetic Group Biosynthesis, Pantothenate and CoA Biosynthesis

- Beta Alaninamide + H2O → Beta-Alanine + Ammonium in the cytosol. Beta Alaninamide amidohydrolase, encoded by k141_53_23.
Subsystem: Alternate Carbon and Nitrogen source, Dipeptide Metabolism

- Cellobiose + H2O → 2 D-Glucose in the periplasm. Beta glucosidase  periplasmic, encoded by k141_47_26.
Subsystem: Cell Envelope Biosynthesis, Cellulose Metabolism

- Choline + Nicotinamide adenine dinucleotide → Betaine aldehyde + H+ + Nicotinamide adenine dinucleotide - reduced in the cytosol. Choline dehydrogenase (EC 1.1.1.1), encoded by k141_39_24 or k141_41_50.
Subsystem: Other Amino Acid Metabolism

- Flavin adenine dinucleotide oxidized + H2O + D-Methionine → 2-keto-4-methylthiobutyrate + Flavin adenine dinucleotide reduced + Ammonium in the cytosol. D Amino acid dehydrogenase  D met, no gene assigned.
Subsystem: Alternate Carbon and Nitrogen source, D Amino acids Metabolism

- L-2,4-Diaminobutanoate + 2-Oxoglutarate + H+ ⇌ L-Aspartate 4-semialdehyde + L-Glutamate in the cytosol. DABA aminotransferase, encoded by k141_59_74.
Subsystem: Alternate Carbon and Nitrogen source, Ectoine Metabolism

- 7,8-Dihydrofolate + H+ + Nicotinamide adenine dinucleotide - reduced → Nicotinamide adenine dinucleotide + 5,6,7,8-Tetrahydrofolate in the cytosol. Dihydrofolate reductase (NAD+) (EC 1.5.1.3), encoded by k141_41_58.
- S Aminomethyldihydrolipoylprotein CH6NS2X + 5,6,7,8-Tetrahydrofolate → Dihydrolipolprotein H2S2X + 5,10-Methylenetetrahydrofolate + Ammonium in the cytosol. Glycine cleavage complex (EC 2.1.2.10), no gene assigned.
Subsystem: One carbon pool by folate

- 5,6-dihydrouracil + H2O → N-Carbamoyl-beta-alanine + H+ in the cytosol. Dihydropyrimidinase (5,6-dihydrouracil) (EC 3.5.2.2), no gene assigned.
- 5,6-dihydrouracil + Nicotinamide adenine dinucleotide phosphate ⇌ H+ + Nicotinamide adenine dinucleotide phosphate - reduced + Uracil in the cytosol. Dihydrouracil dehydrogenase (NADP) (EC 1.3.1.2), encoded by k141_17_179 or (k141_17_179 and k141_5_73).
Subsystem: Pyrimidine catabolism

- 2,5-diketo-D-gluconate + H+ + Nicotinamide adenine dinucleotide phosphate - reduced → 2-Dehydro-D-gluconate + Nicotinamide adenine dinucleotide phosphate in the cytosol. 2 5 diketo D gluconate reductase, encoded by k141_41_24.
Subsystem: Alternate Carbon, Ascorbate and Aldarate Metabolism

- Deamino-NAD+ + H2O → AMP + 2 H+ + Nicotinate D-ribonucleotide in the cytosol. Deamino-NAD+ nucleotidohydrolase (EC 3.6.1.22, 3.6.1.9), encoded by k141_40_53.
- ATP + Deamino-NAD+ + L-Glutamine + H2O → AMP + L-Glutamate + H+ + Nicotinamide adenine dinucleotide + Diphosphate in the cytosol. Nicotinate-mononucleotide adenylyltransferase (EC 6.3.5.1), encoded by k141_64_10.
Subsystem: NAD Metabolism

- 2,3-diketo-5-methylthio-1-phosphopentane + H2O → 1,2-Dihydroxy-5-(methylthio)pent-1-en-3-one + Phosphate in the cytosol. Enolase-phosphatase E1 (EC 3.1.3.77), no gene assigned.
Subsystem: Methionine Salvage

- Formaldehyde [cytosol] + H+ [periplasm] → Formaldehyde [periplasm] + H+ [cytosol]. Formaldehyde extrusion  pp, encoded by k141_4_98.
- ATP [cytosol] + H2O [cytosol] + Phenylethyl alcohol [cytosol] → ADP [cytosol] + H+ [cytosol] + Phenylethyl alcohol [extracellular space] + Phosphate [cytosol]. Phenylethanol extrusiont via ABC system, encoded by k141_58_138.
Subsystem: Transport, solvent extrusion

- Flavin mononucleotide reduced C17H21N4O9P + Hexanesulfonate + O2 → FMN C17H19N4O9P + H2O + H+ + Hexanal + Sulfite in the cytosol. FMN dependent monooxygenase  hexanesulfonate, no gene assigned.
- Flavin mononucleotide reduced C17H21N4O9P + O2 + Taurine → Aminoacetaldehyde C2H5NO + FMN C17H19N4O9P + H2O + H+ + Sulfite in the cytosol. FMN dependent monooxygenase  taurine, no gene assigned.
Subsystem: Phosphate and sulfur

- FMN C17H19N4O9P + H+ + Nicotinamide adenine dinucleotide phosphate - reduced → Flavin mononucleotide reduced C17H21N4O9P + Nicotinamide adenine dinucleotide phosphate in the cytosol. FMN reductase  NADPH dependent, no gene assigned.
Subsystem: Membrane bioenergetics

- Farnesyl diphosphate + Isopentenyl diphosphate → Geranylgeranyl diphosphate + Diphosphate in the cytosol. Farnesyltranstransferase (EC 2.5.1.29), encoded by k141_23_66 or k141_4_146.
- Acetoacetyl-CoA + Acetyl-CoA + H2O → Coenzyme A + H+ + Hydroxymethylglutaryl CoA in the cytosol. Hydroxymethylglutaryl CoA synthase (EC 2.3.3.10), no gene assigned.
Subsystem: Cholesterol metabolism

- Glyceraldehyde 3-phosphate + Nicotinamide adenine dinucleotide + Phosphate → 3-Phospho-D-glyceroyl phosphate + Nicotinamide adenine dinucleotide - reduced + H+ in the cytosol. Glyceraldehyde-3-phosphate dehydrogenase, encoded by k141_4_74.
Subsystem: Energy Production and Conversion

- Glutaryl-CoA mitochondria ⇌ Crotonoyl-CoA + CO2 + H+ in the cytosol. GCDH, no gene assigned.
Subsystem: Lysine degradation

- Beta-1,3/1,4-glucan (Barley, n=4, Glc beta1->3,4 Glc) + 3 H2O → 4 D-Glucose in the cytosol. Glucan hydrolysis by beta-1,4- and beta-1,3 glucosidase, encoded by k141_47_15 or k141_47_26.
- Beta-1,3/1,4-glucan (Barley, n=6, Glc beta1->3,4 Glc) + 5 H2O → 6 D-Glucose in the cytosol. Glucan hydrolysis by beta-1,4- and beta-1,3 glucosidase, encoded by k141_47_15 or k141_47_26.
Subsystem: Glucan Metabolism

- 2 Reduced glutathione + Hydrogen peroxide → Oxidized glutathione + 2 H2O in the cytosol. Glutathione peridoxase (EC 1.11.1.9), encoded by k141_59_67.
Subsystem: Glutathione metabolism

- (3S)-3-Hydroxyadipyl-CoA → Hydrogen + 3-Oxoadipyl-CoA in the cytosol. 3-hydroxyadipyl-CoA dehydrogenase, encoded by k141_23_24.
Subsystem: Phenylacetyl-CoA pathway

- Mercaptopyruvate + Sulfite → Pyruvate + Thiosulfate in the cytosol. 3-Mercaptopyruvate:Cyanide Sulfurtransferase, no gene assigned.
Subsystem: Sulfite metabolism

- Hydrogen [cytosol] + 2 H+ [cytosol] + Menaquinone 8 [cytosol] → 2 H+ [extracellular space] + Menaquinol 8 [cytosol]. Hydrogenase (menaquinone8: 2 protons), no gene assigned.
Subsystem: Energy Metabolism

- Isocitrate + Nicotinamide adenine dinucleotide ⇌ 2-Oxoglutarate + CO2 + Nicotinamide adenine dinucleotide - reduced in the cytosol. Isocitrate dehydrogenase (NAD) (EC 1.1.1.286, 1.1.1.41), encoded by k141_40_49.
Subsystem: Citrate cycle (TCA cycle)

- Acetyl-CoA + 17 H+ + 6 Malonyl CoA + 12 Nicotinamide adenine dinucleotide phosphate - reduced → 6 CO2 + 7 Coenzyme A + 5 H2O + 12 Nicotinamide adenine dinucleotide phosphate + Tetradecanoate (n-C14:0) in the cytosol. B-ketoacyl synthetase (n-C14:0) (EC 2.3.1.41), encoded by k141_5_43.
Subsystem: Lipids

- Acetyl-CoA + 20 H+ + 7 Malonyl CoA + 14 Nicotinamide adenine dinucleotide phosphate - reduced → 7 CO2 + 8 Coenzyme A + 6 H2O + Hexadecanoate (n-C16:0) + 14 Nicotinamide adenine dinucleotide phosphate in the cytosol. B-ketoacyl synthetase (palmitate, n-C16:0) (EC 2.3.1.41, 2.3.1.85), encoded by k141_5_43.
Subsystem: Fatty acid elongation

- 2-Oxoglutarate + L-Lysine ⇌ L 2 Aminoadipate 6 semialdehyde + L-Glutamate in the cytosol. R00457, no gene assigned.
Subsystem: L-alpha-aminoadipic acid (L-AAA) biosynthesis

- H2O + Laminaribiose → 2 D-Glucose in the cytosol. Laminaribiase, encoded by k141_47_15 or k141_47_26.
Subsystem: Laminarine Metabolism

- D-Mannose ⇌ D-Glucose in the cytosol. Manose epimerase, encoded by k141_4_46.
Subsystem: Alternate Carbon

- 2-C-methyl-D-erythritol 2,4-cyclodiphosphate + Reduced ferredoxin + H+ ⇌ Oxidized ferredoxin + 1-hydroxy-2-methyl-2-(E)-butenyl 4-diphosphate + H2O in the cytosol. MECDPDH4E, encoded by k141_23_63.
- 2-C-methyl-D-erythritol 2,4-cyclodiphosphate + Nicotinamide adenine dinucleotide phosphate - reduced → 1-hydroxy-2-methyl-2-(E)-butenyl 4-diphosphate + H2O + Nicotinamide adenine dinucleotide phosphate in the cytosol. 2C-methyl-D-erythritol 2,4 cyclodiphosphate dehydratase, encoded by k141_23_63.
Subsystem: Terpenoid backbone biosynthesis

- L-Methionine ⇌ D-Methionine in the cytosol. METRR, no gene assigned.
Subsystem: Cysteine and methionine metabolism

- Methanethiol + 3 H2O + 3 Nicotinamide adenine dinucleotide phosphate ⇌ 4 H+ + Methanesulfonate + 3 Nicotinamide adenine dinucleotide phosphate - reduced in the cytosol. Metanesulfonate reductase  NADPH2 (EC 1.8.2.2), no gene assigned.
- 2 H+ + Adenosine 3',5'-bisphosphate + Sulfate ⇌ H2O + 3'-Phosphoadenylyl sulfate in the cytosol. PAPSSH (EC 3.6.2.2), no gene assigned.
Subsystem: Sulfur metabolism

- H+ + Ammonia ⇌ Ammonium in the cytosol. Ammomnium proton dissociation, spontaneous (no gene).
Subsystem: Other

- ATP + H2O → ADP + H+ + Phosphate in the cytosol. Nucleoside-triphosphatase (ATP) (EC 3.6.1.15, 3.6.1.3, 3.6.1.5, 3.6.1.8, 3.6.3.1, 3.6.3.10, 3.6.3.11, 3.6.3.12, 3.6.3.14, 3.6.3.15, 3.6.3.16, 3.6.3.17, 3.6.3.18, 3.6.3.19, 3.6.3.2, 3.6.3.20, 3.6.3.21, 3.6.3.22, 3.6.3.23, 3.6.3.24, 3.6.3.25, 3.6.3.26, 3.6.3.27, 3.6.3.28, 3.6.3.29, 3.6.3.3, 3.6.3.30, 3.6.3.31, 3.6.3.32, 3.6.3.33, 3.6.3.34, 3.6.3.35, 3.6.3.36, 3.6.3.37, 3.6.3.38, 3.6.3.39, 3.6.3.4, 3.6.3.40, 3.6.3.41, 3.6.3.42, 3.6.3.43, 3.6.3.44, 3.6.3.46, 3.6.3.47, 3.6.3.48, 3.6.3.49, 3.6.3.5, 3.6.3.50, 3.6.3.51, 3.6.3.52, 3.6.3.53, 3.6.3.54, 3.6.3.6, 3.6.3.7, 3.6.3.8, 3.6.3.9, 3.6.4.1, 3.6.4.10, 3.6.4.11, 3.6.4.12, 3.6.4.13, 3.6.4.2, 3.6.4.3, 3.6.4.4, 3.6.4.5, 3.6.4.6, 3.6.4.7, 3.6.4.8, 3.6.4.9), encoded by k141_5_50.
- ATP + H2O → ADP + H+ + Phosphate in the cytosol. ATP maintenance requirement (EC 3.6.1.15, 3.6.1.3, 3.6.1.5), no gene assigned.
Subsystem: Biomass and maintenance functions

- Nitrate + Reduced thioredoxin → H2O + Nitrite + Oxidized thioredoxin in the cytosol. NTRARz, encoded by k141_59_67.
Subsystem: Nitrite metabolism

- ATP [cytosol] + H2O [cytosol] + Ornithine [extracellular space] → ADP [cytosol] + H+ [cytosol] + Ornithine [cytosol] + Phosphate [cytosol]. Ornithine transport via ABC system (EC 3.6.3.21), encoded by k141_23_44.
Subsystem: ORN transport

- ATP + Bicarbonate + Pyruvate → ADP + H+ + Oxaloacetate + Phosphate in the cytosol. Pyruvate carboxylase (EC 6.4.1.1), encoded by k141_63_7.
- Dihydrolipoamide + Nicotinamide adenine dinucleotide → H+ + Lipoamide + Nicotinamide adenine dinucleotide - reduced in the cytosol. Pyruvate dehydrogenase (dihydrolipoamide dehydrogenase) reversible (EC 1.8.1.4), encoded by k141_58_102 or k141_59_66.
Subsystem: TCA cycle

- H2O + Phenethylamine + Pyrroloquinoline-quinone → Ammonium + Phenylacetaldehyde + Reduced pyrroloquinoline-quinone in the periplasm. Phenethylamine pqq  oxidoreductase  deaminating, no gene assigned.
Subsystem: Aromatic Compounds Degradation, Phenylacetyl CoA Catabolom

- Bicarbonate + Phosphoenolpyruvate → Oxaloacetate + Phosphate in the cytosol. Phosphoenolpyruvate carboxylase, encoded by k141_59_50.
Subsystem: Pyruvate metabolism/TCA Reactions

- Phosphonoacetaldehyde + H2O + H+ + Nicotinamide adenine dinucleotide → Nicotinamide adenine dinucleotide - reduced + Phosphonoacetate in the cytosol. PHHL2, encoded by k141_58_53.
- H2O + Phosphonoacetate ⇌ Acetate + 3 H+ + Phosphate in the cytosol. PHHL, no gene assigned.
Subsystem: Phosphonate and phosphate metabolism

- D-Fructose 6-phosphate + Phosphate → Acetyl phosphate + D-Erythrose 4-phosphate + H2O in the cytosol. Phosphoketolase (fructose-6-phosphate utilizing), encoded by k141_64_3.
Subsystem: Calvin cycle/Pentose phosphate pathway

- ATP + Bicarbonate + Propanoyl-CoA → ADP + H+ + (S)-Methylmalonyl-CoA + Phosphate in the cytosol. Propionyl-CoA carboxylase (EC 6.4.1.3), encoded by k141_63_8 or (k141_63_7 and k141_63_8).
Subsystem: Propanoate metabolism

- 47 GDP + Polyphosphate 50 → 47 GTP + Inorganic triphosphate in the cytosol. Polyphosphate utilization  GDP dependent, encoded by k141_34_32.
- 47 ATP + Inorganic triphosphate ⇌ 47 ADP + Polyphosphate 50 in the cytosol. Polyphosphate kinase  PolyP synthesis, encoded by k141_34_32.
Subsystem: Inorganic polyphosphates metabolism

- Alpha-D-Ribose 5-phosphate + Uracil → H2O + Pseudouridine 5 phosphate in the cytosol. Pseudouridylate synthase, encoded by k141_23_89 or k141_40_2.
Subsystem: Translation

- H2O + Raffinose → D-Fructose + Melibiose in the cytosol. Raffinose hydrolyzing enzyme (EC 3.2.1.26), encoded by k141_23_70.
Subsystem: Raffinose Metabolism

- H2O + Raffinose → D-Fructose + Melibiose in the periplasm. Raffinose hydrolase (EC 3.2.1.26), encoded by k141_23_70.
Subsystem: Alternate Carbon source

- H+ + Nicotinamide adenine dinucleotide phosphate - reduced + Succinyl-CoA ⇌ Coenzyme A + Nicotinamide adenine dinucleotide phosphate + Succinic semialdehyde in the cytosol. Succinyl-coA reductase (NADPH) (EC 1.2.1.76), encoded by k141_39_24.
Subsystem: Oxidoreduction of electron transfer metabolites

- 6 Reduced ferredoxin + 8 H+ + Sulfite → 6 Oxidized ferredoxin + 3 H2O + Hydrogen sulfide in the cytosol. Ferredoxin-sulfite reductase (EC 1.8.7.1), no gene assigned.
Subsystem: Sulfur Cysteine and methionine metabolism

- L-Cysteine + 1-deoxy-D-xylulose + L-Tyrosine → 4-Hydroxy-benzyl alcohol + 4-Methyl-5-(2-hydroxyethyl)-thiazole + CO2 + H2O + 2 H+ + Ammonium + Pyruvate in the cytosol. THZSN, encoded by k141_58_122.
Subsystem: Thiamin Biosynthesis

- 2-Oxoglutarate + L-Tryptophan ⇌ L-Glutamate + Indolepyruvate in the cytosol. Tryptophan transaminase (EC 2.6.1.27), encoded by k141_17_172 or k141_47_41 or k141_58_34 or k141_59_79.
Subsystem: Tryptophan metabolism

- H2O + UDP-N-acetyl-D-glucosamine ⇌ N-Acetyl-D-mannosamine + H+ + UDP in the cytosol. UDP-N-acetyl-D-glucosamine 2-epimerase (Hydrolysis) (EC 3.2.1.183, 5.1.3.14, 5.1.3.7), encoded by k141_41_13.
- UDP-N-acetyl-D-glucosamine ⇌ UDP-N-acetyl-D-galactosamine in the cytosol. UDP-N-acetylglucosamine 4-epimerase (EC 5.1.3.2, 5.1.3.7), encoded by k141_12_5.
Subsystem: Aminosugar metabolism

- Undecaprenyl-diphospho-N-acetylmuramoyl-L-alanyl-gamma-D-glutamyl-L-lysyl-D-alanyl-D-alanine + UDP-N-acetyl-D-glucosamine → H+ + Undecaprenyl-diphospho-N-acetylmuramoyl-(N-acetylglucosamine)-L-alanyl-gamma-D-glutamyl-L-lysyl-D-alanyl-D-alanine + UDP in the cytosol. UDP-N-acetylglucosamine-N-acetylmuramyl-(pentapeptide)pyrophosphoryl-undecaprenol N-acetylglucosamine transferase (EC 2.4.1.227), encoded by k141_4_33.
Subsystem: Peptidoglycan Metabolism

- H+ + Nicotinamide adenine dinucleotide - reduced + O2 + Toluene → Benzyl alcohol + H2O + Nicotinamide adenine dinucleotide in the cytosol. Toluene monooxygenase  pWW0 (EC 1.14.13, 1.14.13.), no gene assigned.
Subsystem: Aromatic Compounds Degradation, Toluene Pathway

- Zinc [extracellular space] → Zinc [cytosol]. Cation Diffusion Facilitator (Cdf) Tcdb:2.A.4.2.3, encoded by k141_17_26.
Subsystem: Channel-type facilitator